One subsystem of ecModel_batch (SysBioChalmers/EnzymeConstrained_humanModels), a genome-scale metabolic model of Homo sapiens: 12 reactions and 8 genes.

- LacCer pool [Golgi apparatus] + UDP-N-acetylglucosamine [Golgi apparatus] + 0.00029869 prot_Q9BYG0 [extracellular] → H+ [Golgi apparatus] + lc3Cer [Golgi apparatus] + UDP [Golgi apparatus]. (No1), encoded by B3GNT5.
- lc3Cer [Golgi apparatus] + UDP-galactose [Golgi apparatus] + 5.4616e-08 prot_Q9Y2C3 [extracellular] → H+ [Golgi apparatus] + lc4Cer [Golgi apparatus] + UDP [Golgi apparatus]. (No1), encoded by B3GALT5.
- CMP-N-acetylneuraminate + lc4Cer → pmet_HMR_8318 in the Golgi apparatus. (arm), encoded by ST3GAL4 or ST3GAL3.
- 0.00047081 prot_Q11206 [extracellular] + pmet_HMR_8318 [Golgi apparatus] → acngalacglcgalgluside heparan sulfate [Golgi apparatus] + CMP [Golgi apparatus] + H+ [Golgi apparatus]. (No1), encoded by ST3GAL4.
- 8.6806e-06 prot_Q11203 [extracellular] + pmet_HMR_8318 [Golgi apparatus] → acngalacglcgalgluside heparan sulfate [Golgi apparatus] + CMP [Golgi apparatus] + H+ [Golgi apparatus]. (No2), encoded by ST3GAL3.
- lc3Cer [Golgi apparatus] + UDP-galactose [Golgi apparatus] + 0.0015694 prot_Q9Y2A9 [extracellular] → H+ [Golgi apparatus] + lactoneotetraosylceramide [Golgi apparatus] + UDP [Golgi apparatus]. (No1), encoded by B3GNT3.
- lactoneotetraosylceramide [Golgi apparatus] + UDP-N-acetylglucosamine [Golgi apparatus] + 0.0015694 prot_Q9NY97 [extracellular] → H+ [Golgi apparatus] + nLc5Cer [Golgi apparatus] + UDP [Golgi apparatus]. (No1), encoded by B3GNT2.
- nLc5Cer [Golgi apparatus] + UDP-galactose [Golgi apparatus] + 0.0015694 prot_Q9Y2A9 [extracellular] → H+ [Golgi apparatus] + nLc6Cer [Golgi apparatus] + UDP [Golgi apparatus]. UDP-GlcNac:Betagal Beta-1, 3-N-Acetylglucosaminyltransferase 3, Golgi Apparatus (No1), encoded by B3GNT3.
- nLc6Cer [Golgi apparatus] + UDP-N-acetylglucosamine [Golgi apparatus] + 0.0015694 prot_Q9NY97 [extracellular] → H+ [Golgi apparatus] + nLc7Cer [Golgi apparatus] + UDP [Golgi apparatus]. (No1), encoded by B3GNT2.
- nLc6Cer [Golgi apparatus] + UDP-N-acetylglucosamine [Golgi apparatus] + 0.003781 prot_Q8N0V5 [extracellular] → G00077 [Golgi apparatus] + H+ [Golgi apparatus] + UDP [Golgi apparatus]. (No1), encoded by GCNT2.
- CMP-N-acetylneuraminate [Golgi apparatus] + nLc6Cer [Golgi apparatus] + 0.00047081 prot_Q9Y274 [extracellular] → CMP [Golgi apparatus] + H+ [Golgi apparatus] + VI3NeuAc-nLc6Cer [Golgi apparatus]. (No1), encoded by ST3GAL6.
- CMP-N-acetylneuraminate [Golgi apparatus] + lactoneotetraosylceramide [Golgi apparatus] + 0.00047081 prot_Q9Y274 [extracellular] → CMP [Golgi apparatus] + H+ [Golgi apparatus] + sialyl-3-paragloboside [Golgi apparatus]. (No1), encoded by ST3GAL6.

Subsystem: Blood group biosynthesis